One subsystem of 1112856.4 (emmamglass/PATHGENN), a genome-scale metabolic model of Mycoplasmoides pneumoniae 309: 5 reactions and 5 genes.
The model file names no subsystems; reactions are grouped by the subsystem or pathway that their identifiers have in BiGG, VMH, KEGG or MetaCyc, so a group may be only a fragment of its pathway.
Gene identifiers with a prefix, such as mpn:MPN420, appear to be sequence matches in KEGG and can belong to other species.

1. Glycerophosphodiester phosphodiesterase (Glycerophosphoethanolamine), EC 3.1.4.2, 3.1.4.46
   Glycerophosphoethanolamine + H2O -> Aminoethanol + H+ + Glycerol-3-phosphate  (cytosol)
   Genes: mpn:MPN420 or mpm:MPNA5660

2. RXN-6841, EC 1.1.5.3, 1.1.99.5
   Glycerol-3-phosphate + FAD <-> FADH2 + Glycerone-phosphate  (cytosol)
   Genes: mpm:MPNA0510

3. CDPdiacylglycerol:sn-glycerol-3-phosphate 3-phosphatidyltransferase, EC 2.7.8.5
   CDP-diacylglycerol + Glycerol-3-phosphate <-> Phosphatidylglycerophosphate + CMP + H+  (cytosol)
   Genes: mpj:MPNE_0285

4. Sn-Glycero-3-Phosphocholine Glycerophosphohydrolase, EC 3.1.4.2, 3.1.4.46
   Glycerophosphocholine + H2O -> Choline + H+ + Glycerol-3-phosphate  (cytosol)
   Genes: mpn:MPN420 or mpm:MPNA5660

5. CTP:phosphatidate cytidyltransferase, EC 2.7.7.41
   1,2-diacyl-sn-glycerol 3-phosphate + CTP <-> PPi + CDP-diacylglycerol  (cytosol)
   Genes: mpm:MPNA6370

Subsystem: Glycerophospholipid metabolism